One subsystem of Oleispira_sp_MAG_04_testmultiplegenomes (TheMEMOLab/SalmonMicrobialGenomeAtlas_SMGA), a genome-scale metabolic model of an organism or community that the file does not name: 6 reactions and 5 genes.
The model file names no subsystems; reactions are grouped by the subsystem or pathway that their identifiers have in BiGG, VMH, KEGG or MetaCyc, so a group may be only a fragment of its pathway.

reaction | equation | compartment | EC | gene rule | PMID
chitobiose N acetylglucosaminohydrolase | H2O + N,N'-diacetylchitobiose -> 2 N-Acetyl-D-glucosamine | cytosol | 3.2.1.52 | Oleispira_sp._MAG_04__testmultiplegenomes.RAST.CDS.3694 | -
D Glucosamine 1 phosphate 1 6 phosphomutase | D-Glucosamine 1-phosphate <-> D-Glucosamine 6-phosphate | cytosol | 5.4.2.10 | Oleispira_sp._MAG_04__testmultiplegenomes.RAST.CDS.3863 | -
UDP N acetylmuramate NADP plus oxidoreductase | Nicotinamide adenine dinucleotide phosphate + UDP-N-acetylmuramate <-> H+ + Nicotinamide adenine dinucleotide phosphate - reduced + UDP-N-acetyl-3-O-(1-carboxyvinyl)-D-glucosamine | cytosol | 1.1.1.158, 1.3.1.98 | Oleispira_sp._MAG_04__testmultiplegenomes.RAST.CDS.2429 | -
Acetyl CoA D glucosamine 1 phosphate N acetyltransferase | Acetyl-CoA + D-Glucosamine 1-phosphate -> H+ + Coenzyme A + N-Acetyl-D-glucosamine 1-phosphate | cytosol | 2.3.1.157 | Oleispira_sp._MAG_04__testmultiplegenomes.RAST.CDS.878 and Oleispira_sp._MAG_04__testmultiplegenomes.RAST.CDS.878 | -
UTP N acetyl alpha D glucosamine 1 phosphate uridylyltransferase | UTP + N-Acetyl-D-glucosamine 1-phosphate -> Diphosphate + UDP-N-acetyl-D-glucosamine | cytosol | 2.7.7.23 | Oleispira_sp._MAG_04__testmultiplegenomes.RAST.CDS.878 and Oleispira_sp._MAG_04__testmultiplegenomes.RAST.CDS.878 | -
Phosphoenolpyruvate UDP N acetyl D glucosamine 1 carboxyvinyl transferase | Phosphoenolpyruvate + UDP-N-acetyl-D-glucosamine -> Phosphate + UDP-N-acetyl-3-O-(1-carboxyvinyl)-D-glucosamine | cytosol | 2.5.1.7 | Oleispira_sp._MAG_04__testmultiplegenomes.RAST.CDS.650 | -

Subsystem: Amino sugar and nucleotide sugar metabolism